One subsystem of A3R06 (sirno/niche_expansion_data), a genome-scale metabolic model of an organism or community that the file does not name: 3 reactions and 2 genes.
The model file names no subsystems; reactions are grouped by the subsystem or pathway that their identifiers have in BiGG, VMH, KEGG or MetaCyc, so a group may be only a fragment of its pathway.

reaction | equation | compartment | EC | gene rule | PMID
Dehydrogluconokinase | ATP + 2 H+ + 2-Dehydro-D-gluconate -> ADP + 6-Phospho-2-dehydro-D-gluconate | cytosol | 2.7.1.13 | SEED_fig_6666666_289160_peg_3885 | -
Phosphogluconate 2 dehydrogenase | NADPH + 6-Phospho-2-dehydro-D-gluconate <-> 6-Phospho-D-gluconate + 2 H+ + NADP+ | cytosol | 1.1.1.43 | SEED_fig_6666666_289160_peg_2746 | -
GADktpp | FAD [cytosol] + D-Gluconate [periplasm] <-> FADH2 [cytosol] + 2-Dehydro-D-gluconate [periplasm] | several | 1.1.99.3 | - | -

Subsystem: Glycolysis